Vitamin B2 metabolism in Klebsiella pneumoniae UHKPC29
Subsystem of AGORA2 Klebsiella pneumoniae UHKPC29, a genome-scale metabolic model of Klebsiella pneumoniae UHKPC29, version 2.01. It holds 15 reactions and 23 genes.
Reactions are grouped by the subsystem they have in other AGORA2 strains.

1. 3,4-Dihydroxy-2-butanone-4-phosphate synthase, EC 4.1.99.12
   D-ribulose 5-phosphate(2-) => 3,4-dihydroxy-2-butanone 4-phosphate + Formate + H+  (cytoplasm)
   Genes: (WP_002901778.1 or HK47_RS24655) and HK47_RS00370
   MetaNetX MNXR26412

2. riboflavin synthase, EC 2.5.1.9
   4-(1-D-Ribitylamino)-5-aminouracil + 3,4-dihydroxy-2-butanone 4-phosphate => 6,7-Dimethyl-8-(1-D-ribityl)lumazine + 2 H2O + phosphate  (cytoplasm)
   Genes: HK47_RS07305 or WP_001021161.1
   MetaNetX MNXR82301

3. riboflavin synthase, EC 2.5.1.9
   2 6,7-Dimethyl-8-(1-D-ribityl)lumazine => 4-(1-D-Ribitylamino)-5-aminouracil + Riboflavin  (cytoplasm)
   Genes: HK47_RS16655
   MetaNetX MNXR84099

4. CTP:riboflavin 5-phosphotransferase
   CTP + Riboflavin <=> CDP + FMN + H+  (cytoplasm)
   Genes: WP_002917950.1

5. Acid Phosphatase (FMN), EC 3.1.3.2
   FMN + H2O => phosphate + Riboflavin  (cytoplasm)
   Genes: WP_004151530.1 or WP_002895889.1
   MetaNetX MNXR68280

6. Riboflavin Kinase, EC 2.7.1.26
   ATP + Riboflavin => ADP + FMN + H+  (cytoplasm)
   Genes: HK47_RS17425 and HK47_RS17425
   KEGG R00549; MetaNetX MNXR103429

7. FMN Adenylyltransferase, EC 2.7.7.2
   ATP + FMN + H+ => FAD + Diphosphate  (cytoplasm)
   Genes: HK47_RS17425 and HK47_RS17425
   Rhea 17240; KEGG R00161; MetaNetX MNXR95501

8. FMN reductase, EC 1.5.1.29
   FMN + H+ + NADH => Reduced FMN + NAD+  (cytoplasm)
   Genes: HK47_RS20665 or WP_002898812.1
   MetaNetX MNXR69003

9. Ferroxidase, EC 1.16.3.1
   4 Fe2+ + 4 H+ + O2 => 4 Fe3+ + 2 H2O  (cytoplasm)
   Genes: HK47_RS03900
   MetaNetX MNXR2250

10. GTP cyclohydrolase II, EC 3.5.4.25
   GTP + 3 H2O => 2,5-Diamino-6-hydroxy-4-(5-phosphoribosylamino)-pyrimidine + Formate + 2 H+ + Diphosphate  (cytoplasm)
   Genes: WP_002901778.1 or HK47_RS24655
   MetaNetX MNXR2835

11. diaminohydroxyphosphoribosylaminopyrimidine deaminase, EC 3.5.4.26
   2,5-Diamino-6-hydroxy-4-(5-phosphoribosylamino)-pyrimidine + H2O + H+ => 5-Amino-6-(5-phosphoribosylamino)uracil + Ammonium  (cytoplasm)
   Genes: ((WP_004152032.1 or HK47_RS07300) and HK47_RS07300) or WP_002905525.1 or HK47_RS14060
   MetaNetX MNXR82287

12. 5-amino-6-(5-phosphoribosylamino)uracil reductase, EC 1.1.1.193
   5-Amino-6-(5-phosphoribosylamino)uracil + H+ + NADPH => 5-Amino-6-(5-phosphoribitylamino)uracil + NADP+  (cytoplasm)
   Genes: HK47_RS07300 or HK47_RS07300
   MetaNetX MNXR745

13. pyrimidine phosphatase, EC 3.1.3.-
   5-Amino-6-(5-phosphoribitylamino)uracil + H2O => 4-(1-D-Ribitylamino)-5-aminouracil + phosphate  (cytoplasm)
   Genes: WP_002911505.1
   MetaNetX MNXR4352

14. GTP diphosphokinase, EC 2.7.6.5
   ATP + GTP => AMP + Guanosine 3-diphosphate 5-triphosphate + H+  (cytoplasm)
   Genes: HK47_RS18440 or HK47_RS22145
   MetaNetX MNXR69192

15. 5-Nucleotidase (dTMP), EC 3.1.3.35, 3.1.3.5, 3.1.3.89
   H2O + NMN => phosphate + N-Ribosylnicotinamide  (cytoplasm)
   Genes: HK47_RS19240 or HK47_RS07790 or HK47_RS09920
   MetaNetX MNXR15016